Cardiolipin Biosynthesis CL(a-13:0/14:0/14:0/15:0) (SMP0230511)

Organism: Homo sapiens
Category: Metabolite Pathway / Metabolic

Reactions among these elements
1. Dihydroxyacetone phosphate + NADH => Glycerol 3-phosphate + NAD; catalysed by Glycerol-3-phosphate dehydrogenase [NAD(+)], cytoplasmic (GPD1)
2. Anteisotridecanoyl-CoA + Glycerol 3-phosphate => Coenzyme A + LysoPA(a-13:0/0:0); catalysed by Glycerol-3-phosphate acyltransferase (GPAM)

Proteins
Glycerol-3-phosphate dehydrogenase [NAD(+)], cytoplasmic (GPD1, P21695); 1-Acyl-sn-glycerol-3-phosphate acyltransferase epsilon (AGPAT5, Q9NUQ2); Phosphatidate cytidylyltransferase 2 (CDS2, O95674); CDP-diacylglycerol--glycerol-3-phosphate 3-phosphatidyltransferase, mitochondrial (PGS1, Q32NB8); Phosphatidylglycerophosphatase and protein-tyrosine phosphatase 1 (PTPMT1, Q8WUK0); Cardiolipin synthase (CRLS1, Q9UJA2); Glycerol-3-phosphate acyltransferase

Genes in the diagram
GPAM

Metabolites
Anteisotridecanoyl-CoA; CDP-DG(14:0/15:0); Coenzyme A; Cytidine monophosphate; Cytidine triphosphate; Dihydroxyacetone phosphate; Glycerol 3-phosphate; Hydrogen Ion; LysoPA(a-13:0/0:0); NAD; NADH; PG(16:0/16:0); Phosphate; Pyrophosphate; Tetradecanoyl-CoA ; Water

Description
Cardiolipin (CL) is an important component of the inner mitochondrial membrane where it constitutes about 20% of the total lipid composition. It is essential for the optimal function of numerous enzymes that are involved in mitochondrial energy metabolism (Wikipedia). Cardiolipin biosynthesis occurs mainly in the mitochondria, but there also exists an alternative synthesis route for CDP-diacylglycerol that takes place in the endoplasmic reticulum. This second route may supplement this pathway. All membrane-localized enzymes are coloured dark green in the image. First, dihydroxyacetone phosphate (or glycerone phosphate) from glycolysis is used by the cytosolic enzyme glycerol-3-phosphate dehydrogenase [NAD(+)] to synthesize sn-glycerol 3-phosphate. Second, the mitochondrial outer membrane enzyme glycerol-3-phosphate acyltransferase esterifies an acyl-group to the sn-1 position of sn-glycerol 3-phosphate to form 1-acyl-sn-glycerol 3-phosphate (lysophosphatidic acid or LPA). Third, the enzyme 1-acyl-sn-glycerol-3-phosphate acyltransferase converts LPA into phosphatidic acid (PA or 1,2-diacyl-sn-glycerol 3-phosphate) by esterifying an acyl-group to the sn-2 position of the glycerol backbone. PA is then transferred to the inner mitochondrial membrane to continue cardiolipin synthesis. Fourth, magnesium-dependent phosphatidate cytidylyltransferase catalyzes the conversion of PA into CDP-diacylglycerol. Fifth, CDP-diacylglycerol--glycerol-3-phosphate 3-phosphatidyltransferase synthesizes phosphatidylglycerophosphate (PGP). Sixth, phosphatidylglycerophosphatase and protein-tyrosine phosphatase dephosphorylates PGP to form phosphatidylglycerol (PG). Last, cardiolipin synthase catalyzes the synthesis of cardiolipin by transferring a phosphatidyl group from a second CDP-diacylglycerol to PG. It requires a divalent metal cation cofactor.

References
PMID 16678169, PMID 21173190, PMID 22409430, PMID 18238778, PMID 24549054, PMID 7772607, PMID 14702039, PMID 17974005